One subsystem of Lactobacillus reuteri strain LTH5448 (Tjmoutinho/Lactobacillus), a genome-scale metabolic model of Limosilactobacillus reuteri: 3 reactions and 5 genes.
The model file names no subsystems; reactions are grouped by the subsystem or pathway that their identifiers have in BiGG, VMH, KEGG or MetaCyc, so a group may be only a fragment of its pathway.

1. 4-hydroxy-5-phenyltetrahydro-1,3-oxazin-2-one:NAD+ oxidoreductase, EC 1.1.1.1
   NAD + 4-Hydroxy-5-phenyltetrahydro-1,3-oxazin-2-one <=> NADH + H+ + 5-Phenyl-1,3-oxazinane-2,4-dione  (cytosol)
   Genes: 1598__SBML_DOT]SBML_DOT__peg_._1539 or 1598__SBML_DOT]SBML_DOT__peg_._168 or 1598__SBML_DOT]SBML_DOT__peg_._1732 or 1598__SBML_DOT]SBML_DOT__peg_._802 or 1598__SBML_DOT]SBML_DOT__peg_._803

2. alcophosphamide:NAD+ oxidoreductase, EC 1.1.1.1
   NADH + H+ + Aldophosphamide <=> NAD + Alcophosphamide  (cytosol)
   Genes: 1598__SBML_DOT]SBML_DOT__peg_._1539 or 1598__SBML_DOT]SBML_DOT__peg_._168 or 1598__SBML_DOT]SBML_DOT__peg_._1732 or 1598__SBML_DOT]SBML_DOT__peg_._802 or 1598__SBML_DOT]SBML_DOT__peg_._803

3. 2-phenyl-1,3-propanediol monocarbamate:NAD+ oxidoreductase, EC 1.1.1.1
   NAD + 2-Phenyl-1,3-propanediol monocarbamate <=> NADH + H+ + 3-Carbamoyl-2-phenylpropionaldehyde  (cytosol)
   Genes: 1598__SBML_DOT]SBML_DOT__peg_._1539 or 1598__SBML_DOT]SBML_DOT__peg_._168 or 1598__SBML_DOT]SBML_DOT__peg_._1732 or 1598__SBML_DOT]SBML_DOT__peg_._802 or 1598__SBML_DOT]SBML_DOT__peg_._803

Genes: 1598__SBML_DOT]SBML_DOT__peg_._1539, 1598__SBML_DOT]SBML_DOT__peg_._168, 1598__SBML_DOT]SBML_DOT__peg_._1732, 1598__SBML_DOT]SBML_DOT__peg_._802, 1598__SBML_DOT]SBML_DOT__peg_._803

Subsystem: Drug metabolism - cytochrome P450